1496.3076.PATRIC.KEGGprot.bhi (csbl/cdifficile_diet_interactions): Cyanoamino acid metabolism
Organism: an organism or community that the file does not name
5 reactions and 5 genes.
The model file names no subsystems; reactions are grouped by the subsystem or pathway that their identifiers have in BiGG, VMH, KEGG or MetaCyc, so a group may be only a fragment of its pathway.
Gene identifiers with a prefix, such as now:GBF35_11770, appear to be sequence matches in KEGG and can belong to other species.

1. (R)-Prunasin beta-D-glucohydrolase (rxn15343_c), EC 3.2.1.118
   H2O + (R)-Prunasin <-> Mandelonitrile + ALPHA-D-GLUCOSE  (cytosol)
   Genes: now:GBF35_11770 or noa:BKM31_32915

2. amygdalin beta-glucosidase (rxn15387_c), EC 3.2.1.117
   (R)-Prunasin + ALPHA-D-GLUCOSE <-> (R)-Amygdalin + H2O  (cytosol)
   Genes: now:GBF35_11770 or noa:BKM31_32915

3. (5-Glutamyl)-peptide:amino-acid 5-glutamyltransferase (rxn02791_c), EC 2.3.2.2
   L-3-Cyanoalanine + L-Glutamate <-> gamma-Glutamyl-beta-cyanoalanine + H2O  (cytosol)
   Genes: cdf:CD630_15340

4. alpha-Aminopropiononitrile aminohydrolase (rxn15410_c), EC 3.5.5.1
   alpha-Aminopropiononitrile + 2 H2O + H+ <-> NH3 + D-Alanine  (cytosol)
   Genes: cdf:CD630_28420 or lrs:PX52LOC_04805

5. gamma-Amino-gamma-cyanobutanoate aminohydrolase (rxn15274_c), EC 3.5.5.1
   4-Amino-4-cyanobutanoic acid + 2 H2O <-> NH3 + D-Glutamate  (cytosol)
   Genes: cdf:CD630_28420 or lrs:PX52LOC_04805

Genes: now:GBF35_11770, noa:BKM31_32915, cdf:CD630_15340, cdf:CD630_28420, lrs:PX52LOC_04805